1338035.3 (emmamglass/PATHGENN): Toluene degradation
Organism: Campylobacter jejuni 32488
3 reactions and 1 gene.
The model file names no subsystems; reactions are grouped by the subsystem or pathway that their identifiers have in BiGG, VMH, KEGG or MetaCyc, so a group may be only a fragment of its pathway.
Gene identifiers with a prefix, such as xba:C7S18_18470, appear to be sequence matches in KEGG and can belong to other species.

1. Dienelactone Hydrolase (rxn16084_c), EC 3.1.1.45
   2-Chloro-5-methyl-cis-dienelactone + H2O <=> 2-Chloro-5-methylmaleylacetate + H+  (cytosol)
   Genes: xba:C7S18_18470

2. Dienelactone Hydrolase (rxn16082_c), EC 3.1.1.45
   3-Chloro-2-methylmaleylacetate + H+ => 3-Chloro-2-methyldienelactone + H2O  (cytosol)
   Genes: xba:C7S18_18470

3. 4-hydroxybenzaldehyde:NAD+ oxidoreductase (rxn00957_c), EC 1.2.1.28, 1.2.1.64
   p-Hydroxybenzaldehyde + H2O + NAD => NADH + 2 H+ + 4-Hydroxybenzoate  (cytosol)